# Microbial metabolism in diverse environments - Staphylococcus kloosii (part 1 of 2)
KEGG pathway skl01120
Organism: Staphylococcus kloosii (Prokaryotes > Bacteria > Bacilli > Staphylococcus)
The steps and any description are KEGG's general ones. This genome's genes are matched to them by orthology.
Class: Pathway map

## Pentose phosphate pathway (Pentose phosphate cycle) (module M00004, complete in this genome)
(1) beta-D-Glucose 6-phosphate <=> D-Glucono-1,5-lactone 6-phosphate. beta-D-Glucose 6-phosphate + NADP+ <=> D-Glucono-1,5-lactone 6-phosphate + NADPH + H+ (R02736, EC 1.1.1.363, 1.1.1.49). Catalysed by glucose-6-phosphate 1-dehydrogenase: C7J89_08340. Alternatively: beta-D-Glucose 6-phosphate + NAD+ <=> D-Glucono-1,5-lactone 6-phosphate + NADH + H+ (R10907, EC 1.1.1.363). Catalysed by glucose-6-phosphate 1-dehydrogenase: C7J89_08340.
(2) D-Glucono-1,5-lactone 6-phosphate <=> 6-Phospho-D-gluconate. D-Glucono-1,5-lactone 6-phosphate + H2O <=> 6-Phospho-D-gluconate (R02035, EC 3.1.1.31). Catalysed by 6-phosphogluconolactonase: C7J89_05890.
(3) 6-Phospho-D-gluconate <=> D-Ribulose 5-phosphate. 6-Phospho-D-gluconate + NADP+ <=> D-Ribulose 5-phosphate + CO2 + NADPH + H+ (R01528, EC 1.1.1.44). Catalysed by 6-phosphogluconate dehydrogenase: C7J89_08320. Alternatively: 6-Phospho-D-gluconate + NAD+ <=> D-Ribulose 5-phosphate + CO2 + NADH + H+ (R10221, EC 1.1.1.343). Catalysed by 6-phosphogluconate dehydrogenase: C7J89_08320.
(4) D-Ribulose 5-phosphate <=> D-Xylulose 5-phosphate (R01529, EC 5.1.3.1). Catalysed by ribulose-phosphate 3-epimerase: C7J89_09725.
(5) From the product of step 3: D-Ribulose 5-phosphate <=> D-Ribose 5-phosphate. D-Ribose 5-phosphate <=> D-Ribulose 5-phosphate (R01056, EC 5.3.1.6). Catalysed by ribose 5-phosphate isomerase A: C7J89_04410; ribose 5-phosphate isomerase B: rpiB (C7J89_04200).
(6) D-Ribose 5-phosphate + D-Xylulose 5-phosphate <=> Sedoheptulose 7-phosphate + D-Glyceraldehyde 3-phosphate. Sedoheptulose 7-phosphate + D-Glyceraldehyde 3-phosphate <=> D-Ribose 5-phosphate + D-Xylulose 5-phosphate (R01641, EC 2.2.1.1). Catalysed by transketolase: tkt (C7J89_09110).
(7) Sedoheptulose 7-phosphate + D-Glyceraldehyde 3-phosphate <=> D-Erythrose 4-phosphate + D-Fructose 6-phosphate (R08575, EC 2.2.1.2). Catalysed by transaldolase: C7J89_07030.
(8) D-Erythrose 4-phosphate + D-Xylulose 5-phosphate <=> D-Fructose 6-phosphate + D-Glyceraldehyde 3-phosphate. D-Fructose 6-phosphate + D-Glyceraldehyde 3-phosphate <=> D-Erythrose 4-phosphate + D-Xylulose 5-phosphate (R01067, EC 2.2.1.1). Catalysed by transketolase: tkt.
(9) D-Fructose 6-phosphate <=> alpha-D-Glucose 6-phosphate. alpha-D-Glucose 6-phosphate <=> D-Fructose 6-phosphate (R13199, EC 5.3.1.9). Catalysed by glucose-6-phosphate isomerase: C7J89_11145.
(10) alpha-D-Glucose 6-phosphate <=> beta-D-Glucose 6-phosphate (R02739, EC 5.3.1.9). Catalysed by glucose-6-phosphate isomerase: C7J89_11145.

## Ascorbate degradation, ascorbate => D-xylulose-5P (module M00550, complete in this genome)
(1) Ascorbate <=> L-Ascorbate 6-phosphate. Protein N(pi)-phospho-L-histidine + Ascorbate <=> Protein histidine + L-Ascorbate 6-phosphate (R07671, EC 2.7.1.194). Catalysed by ascorbate PTS system EIIA or EIIAB component: C7J89_00630, C7J89_03200; ascorbate PTS system EIIB component: C7J89_00635, C7J89_03205; ascorbate PTS system EIIC component: C7J89_00640, C7J89_03210.
(2) L-Ascorbate 6-phosphate <=> 3-Dehydro-L-gulonate 6-phosphate. L-Ascorbate 6-phosphate + H2O <=> 3-Dehydro-L-gulonate 6-phosphate (R07677, EC 3.1.1.-). Catalysed by L-ascorbate 6-phosphate lactonase: C7J89_00645.
(3) 3-Dehydro-L-gulonate 6-phosphate <=> L-Xylulose 5-phosphate. 3-Dehydro-L-gulonate 6-phosphate + H+ <=> L-Xylulose 5-phosphate + CO2 (R07125, EC 4.1.1.85). Catalysed by 3-dehydro-L-gulonate-6-phosphate decarboxylase: ulaD (C7J89_00625).
(4) L-Xylulose 5-phosphate <=> L-Ribulose 5-phosphate. L-Ribulose 5-phosphate <=> L-Xylulose 5-phosphate (R03244, EC 5.1.3.22). Catalysed by L-ribulose-5-phosphate 3-epimerase: C7J89_00620.
(5) L-Ribulose 5-phosphate <=> D-Xylulose 5-phosphate (R05850, EC 5.1.3.4). Catalysed by L-ribulose-5-phosphate 4-epimerase: araD (C7J89_00615), araD (C7J89_02125).

## Formaldehyde assimilation, ribulose monophosphate pathway (module M00345, complete in this genome)
(1) D-Ribulose 5-phosphate + Formaldehyde <=> D-arabino-Hex-3-ulose 6-phosphate (R05338, EC 4.1.2.43). Catalysed by 3-hexulose-6-phosphate synthase: hxlA (C7J89_12605).
(2) D-arabino-Hex-3-ulose 6-phosphate <=> D-Fructose 6-phosphate (R05339, EC 5.3.1.27). Catalysed by 6-phospho-3-hexuloisomerase: hxlB (C7J89_12600).
(3) D-Fructose 6-phosphate <=> D-Fructose 1,6-bisphosphate. ATP + D-Fructose 6-phosphate <=> ADP + D-Fructose 1,6-bisphosphate (R00756, EC 2.7.1.11). Catalysed by 6-phosphofructokinase 1: pfkA (C7J89_07435).
(4) D-Fructose 1,6-bisphosphate <=> D-Glyceraldehyde 3-phosphate. D-Fructose 1,6-bisphosphate <=> Glycerone phosphate + D-Glyceraldehyde 3-phosphate (R01068, EC 4.1.2.13). Catalysed by fructose-bisphosphate aldolase, class I: C7J89_02980; fructose-bisphosphate aldolase, class II: fba (C7J89_05350).

## Assimilatory sulfate reduction, sulfate => H2S (module M00176, complete in this genome)
(1) Sulfate <=> Adenylyl sulfate. ATP + Sulfate <=> Diphosphate + Adenylyl sulfate (R00529, EC 2.7.7.4). Catalysed by sulfate adenylyltransferase: sat (C7J89_02870).
(2) Adenylyl sulfate <=> 3'-Phosphoadenylyl sulfate. ATP + Adenylyl sulfate <=> ADP + 3'-Phosphoadenylyl sulfate (R00509, EC 2.7.1.25). Catalysed by adenylylsulfate kinase: cysC (C7J89_02875).
(3) 3'-Phosphoadenylyl sulfate <=> Sulfite. Thioredoxin + 3'-Phosphoadenylyl sulfate <=> Thioredoxin disulfide + Sulfite + Adenosine 3',5'-bisphosphate (R02021, EC 1.8.4.8). Catalysed by phosphoadenosine phosphosulfate reductase: C7J89_02835.
(4) Sulfite <=> Hydrogen sulfide. Hydrogen sulfide + 3 NADP+ + 3 H2O <=> Sulfite + 3 NADPH + 3 H+ (R00858, EC 1.8.1.2). Catalysed by sulfite reductase (NADPH) flavoprotein alpha-component: C7J89_02840; sulfite reductase (NADPH) hemoprotein beta-component: C7J89_02845.

## Phosphate acetyltransferase-acetate kinase pathway, acetyl-CoA => acetate (module M00579, complete in this genome)
(1) Acetyl-CoA <=> Acetyl phosphate. Acetyl-CoA + Orthophosphate <=> CoA + Acetyl phosphate (R00230, EC 2.3.1.8). Catalysed by phosphate acetyltransferase: pta (C7J89_12505).
(2) Acetyl phosphate <=> Acetate. ATP + Acetate <=> ADP + Acetyl phosphate (R00315, EC 2.7.2.1). Catalysed by acetate kinase: C7J89_07370.

## Reductive pentose phosphate cycle (Calvin cycle) (module M00165, partly present)
(1) CO2 + D-Ribulose 1,5-bisphosphate <=> 3-Phospho-D-glycerate. Reaction R00024. No gene is listed for this step.
(2) 3-Phospho-D-glycerate <=> 3-Phospho-D-glyceroyl phosphate. ATP + 3-Phospho-D-glycerate <=> ADP + 3-Phospho-D-glyceroyl phosphate (R01512, EC 2.7.2.3). Catalysed by phosphoglycerate kinase: pgk (C7J89_11600).
(3) 3-Phospho-D-glyceroyl phosphate <=> D-Glyceraldehyde 3-phosphate. D-Glyceraldehyde 3-phosphate + Orthophosphate + NAD+ <=> 3-Phospho-D-glyceroyl phosphate + NADH + H+ (R01061, EC 1.2.1.12, 1.2.1.59). Catalysed by glyceraldehyde 3-phosphate dehydrogenase (phosphorylating): gap (C7J89_11605); glyceraldehyde-3-phosphate dehydrogenase (NAD(P)+) (phosphorylating): gap (C7J89_07485). Alternatively: D-Glyceraldehyde 3-phosphate + Orthophosphate + NADP+ <=> 3-Phospho-D-glyceroyl phosphate + NADPH + H+ (R01063, EC 1.2.1.59). Catalysed by glyceraldehyde-3-phosphate dehydrogenase (NAD(P)+) (phosphorylating): gap.
(4) D-Glyceraldehyde 3-phosphate <=> Glycerone phosphate (R01015, EC 5.3.1.1). Catalysed by triosephosphate isomerase (TIM): C7J89_11595.
(5) D-Glyceraldehyde 3-phosphate + Glycerone phosphate <=> D-Fructose 1,6-bisphosphate. Reaction R01068 (C7J89_02980, fba), as in step 4 of module M00345.
(6) D-Fructose 1,6-bisphosphate <=> D-Fructose 6-phosphate. D-Fructose 1,6-bisphosphate + H2O <=> D-Fructose 6-phosphate + Orthophosphate (R00762, EC 3.1.3.11). Catalysed by fructose-1,6-bisphosphatase III: C7J89_03735.
(7) D-Fructose 6-phosphate + D-Glyceraldehyde 3-phosphate <=> D-Erythrose 4-phosphate + D-Xylulose 5-phosphate. Reaction R01067 (tkt), as in step 8 of module M00004.
(8) D-Erythrose 4-phosphate + Glycerone phosphate <=> Sedoheptulose 1,7-bisphosphate. Sedoheptulose 1,7-bisphosphate <=> Glycerone phosphate + D-Erythrose 4-phosphate (R01829, EC 4.1.2.13). Catalysed by fructose-bisphosphate aldolase, class I: C7J89_02980; fructose-bisphosphate aldolase, class II: fba.
(9) From the product of step 7: D-Erythrose 4-phosphate + D-Fructose 6-phosphate <=> Sedoheptulose 7-phosphate + D-Glyceraldehyde 3-phosphate. Reaction R08575 (C7J89_07030), as in step 7 of module M00004.
(10) From the product of step 8: Sedoheptulose 1,7-bisphosphate <=> Sedoheptulose 7-phosphate. Reaction R01845. No gene is listed for this step.
(11) Sedoheptulose 7-phosphate + D-Glyceraldehyde 3-phosphate <=> D-Ribose 5-phosphate + D-Xylulose 5-phosphate. Reaction R01641 (tkt), as in step 6 of module M00004.
(12) D-Ribose 5-phosphate <=> D-Ribulose 5-phosphate. Reaction R01056 (C7J89_04410, rpiB), as in step 5 of module M00004.
(13) From the product of step 11: D-Xylulose 5-phosphate <=> D-Ribulose 5-phosphate. Reaction R01529 (C7J89_09725), as in step 4 of module M00004.
(14) D-Ribulose 5-phosphate <=> D-Ribulose 1,5-bisphosphate. Reaction R01523. No gene is listed for this step.

## Reductive citrate cycle (Arnon-Buchanan cycle) (module M00173, partly present)
(1) Acetyl-CoA <=> Pyruvate. 2 Reduced ferredoxin + Acetyl-CoA + CO2 + 2 H+ <=> 2 Oxidized ferredoxin + Pyruvate + CoA (R01196, EC 1.2.7.11). Catalysed by 2-oxoglutarate/2-oxoacid ferredoxin oxidoreductase subunit alpha: C7J89_09340; 2-oxoglutarate/2-oxoacid ferredoxin oxidoreductase subunit beta: C7J89_09335.
(2) Pyruvate <=> Phosphoenolpyruvate. ATP + Pyruvate + Orthophosphate <=> AMP + Phosphoenolpyruvate + Diphosphate (R00206, EC 2.7.9.1). Catalysed by pyruvate, orthophosphate dikinase: C7J89_02950.
(3) Phosphoenolpyruvate <=> Oxaloacetate. Reaction R00345. No gene is listed for this step.
- Alternative to steps 2-3: Pyruvate <=> Oxaloacetate. ATP + Pyruvate + HCO3- <=> ADP + Orthophosphate + Oxaloacetate (R00344, EC 6.4.1.1). Catalysed by pyruvate carboxylase: C7J89_10155.
(4) Oxaloacetate <=> (S)-Malate. (S)-Malate + NAD+ <=> Oxaloacetate + NADH + H+ (R00342, EC 1.1.1.37). Catalysed by malate dehydrogenase: mdh (C7J89_02220).
(5) (S)-Malate <=> Fumarate. (S)-Malate <=> Fumarate + H2O (R01082, EC 4.2.1.2). Catalysed by fumarate hydratase, class II: fumC (C7J89_06685).
(6) Fumarate <=> Succinate. Quinone + Succinate <=> Hydroquinone + Fumarate (R02164, EC 1.3.5.1). Catalysed by succinate dehydrogenase flavoprotein subunit: C7J89_10025; succinate dehydrogenase iron-sulfur subunit: C7J89_10020; succinate dehydrogenase cytochrome b subunit: C7J89_10030.
(7) Succinate <=> Succinyl-CoA. ATP + Succinate + CoA <=> ADP + Orthophosphate + Succinyl-CoA (R00405, EC 6.2.1.5). Catalysed by succinyl-CoA synthetase alpha subunit: C7J89_09560; succinyl-CoA synthetase beta subunit: C7J89_09565.
(8) Succinyl-CoA <=> 2-Oxoglutarate. 2 Reduced ferredoxin + Succinyl-CoA + CO2 + 2 H+ <=> 2 Oxidized ferredoxin + 2-Oxoglutarate + CoA (R01197, EC 1.2.7.11, 1.2.7.3). Catalysed by 2-oxoglutarate/2-oxoacid ferredoxin oxidoreductase subunit alpha: C7J89_09340; 2-oxoglutarate/2-oxoacid ferredoxin oxidoreductase subunit beta: C7J89_09335.
(9) 2-Oxoglutarate <=> Isocitrate. Isocitrate + NADP+ <=> 2-Oxoglutarate + CO2 + NADPH + H+ (R00267, EC 1.1.1.42). Catalysed by isocitrate dehydrogenase: C7J89_07455.
(10) Isocitrate <=> cis-Aconitate. Isocitrate <=> cis-Aconitate + H2O (R01900, EC 4.2.1.3). Catalysed by aconitate hydratase: acnA (C7J89_09070).
(11) cis-Aconitate <=> Citrate. Citrate <=> cis-Aconitate + H2O (R01325, EC 4.2.1.3). Catalysed by aconitate hydratase: acnA.
(12) Citrate <=> (3S)-Citryl-CoA. Reaction R01322. No gene is listed for this step.
(13) (3S)-Citryl-CoA <=> Oxaloacetate + Acetyl-CoA. Reaction R00354. No gene is listed for this step.

## Semi-phosphorylative Entner-Doudoroff pathway, gluconate => glycerate-3P (module M00308, partly present)
(1) D-Gluconic acid <=> 2-Dehydro-3-deoxy-D-gluconate. Reaction R01538. No gene is listed for this step.
(2) 2-Dehydro-3-deoxy-D-gluconate <=> 2-Dehydro-3-deoxy-6-phospho-D-gluconate. ATP + 2-Dehydro-3-deoxy-D-gluconate <=> ADP + 2-Dehydro-3-deoxy-6-phospho-D-gluconate (R01541, EC 2.7.1.45). Catalysed by 2-dehydro-3-deoxygluconokinase: C7J89_12830.
(3) 2-Dehydro-3-deoxy-6-phospho-D-gluconate <=> D-Glyceraldehyde 3-phosphate + Pyruvate (R05605, EC 4.1.2.14). Catalysed by 2-dehydro-3-deoxyphosphogluconate aldolase / (4S)-4-hydroxy-2-oxoglutarate aldolase: C7J89_12835.
(4) D-Glyceraldehyde 3-phosphate <=> 3-Phospho-D-glyceroyl phosphate. Reaction R01061 (gap), as in step 3 of module M00165. Alternatively: Reaction R01063 (gap), as in step 3 of module M00165.
(5) 3-Phospho-D-glyceroyl phosphate <=> 3-Phospho-D-glycerate. Reaction R01512 (pgk), as in step 2 of module M00165.

## Methylcitrate cycle (module M00982, partly present)
(1) Oxaloacetate + Propanoyl-CoA <=> 2-Methylcitrate. 2-Methylcitrate + CoA <=> Propanoyl-CoA + Oxaloacetate + H2O (R00931, EC 2.3.3.5). Catalysed by 2-methylcitrate synthase: C7J89_07450.
(2) 2-Methylcitrate <=> 2-Methyl-trans-aconitate. Reaction R11263. No gene is listed for this step.
(3) 2-Methyl-trans-aconitate <=> (Z)-But-2-ene-1,2,3-tricarboxylate. Reaction R11264. No gene is listed for this step.
(4) (Z)-But-2-ene-1,2,3-tricarboxylate <=> (2S,3R)-3-Hydroxybutane-1,2,3-tricarboxylate. (2S,3R)-3-Hydroxybutane-1,2,3-tricarboxylate <=> (Z)-But-2-ene-1,2,3-tricarboxylate + H2O (R04425, EC 4.2.1.99). Catalysed by aconitate hydratase A / 2-methylisocitrate dehydratase: acnA.
(5) (2S,3R)-3-Hydroxybutane-1,2,3-tricarboxylate <=> Succinate. Reaction R00409. No gene is listed for this step.
(6) Succinate <=> Fumarate. Reaction R02164 (C7J89_10025, C7J89_10020, C7J89_10030), as in step 6 of module M00173.
(7) Fumarate <=> (S)-Malate. Reaction R01082 (fumC), as in step 5 of module M00173.
(8) (S)-Malate <=> Oxaloacetate. Reaction R00342 (mdh), as in step 4 of module M00173. Alternatively: (S)-Malate + Quinone <=> Oxaloacetate + Hydroquinone (R00361, EC 1.1.5.4). Catalysed by malate dehydrogenase (quinone): mqo (C7J89_02300), mqo (C7J89_04270).

## Further reactions
- Acetyl-CoA <=> Malonyl-CoA. ATP + Acetyl-CoA + HCO3- <=> ADP + Orthophosphate + Malonyl-CoA (R00742, EC 6.4.1.2). Catalysed by acetyl-CoA carboxylase, biotin carboxylase subunit: C7J89_07870, accC (C7J89_08245); acetyl-CoA carboxylase carboxyl transferase subunit alpha: C7J89_07430; acetyl-CoA carboxylase carboxyl transferase subunit beta: C7J89_07425; acetyl-CoA carboxylase biotin carboxyl carrier protein: C7J89_07865, accB (C7J89_08240).
- Propenoyl-CoA <=> Propanoyl-CoA. Propanoyl-CoA + NADP+ <=> Propenoyl-CoA + NADPH + H+ (R00919, EC 1.3.1.-). Catalysed by acrylyl-CoA reductase (NADPH): C7J89_04245.
- (S)-3-Hydroxybutanoyl-CoA <=> Acetoacetyl-CoA. (S)-3-Hydroxybutanoyl-CoA + NAD+ <=> Acetoacetyl-CoA + NADH + H+ (R01975, EC 1.1.1.35). Catalysed by 3-hydroxyacyl-CoA dehydrogenase: C7J89_02680.
- Acetoacetyl-CoA <=> Acetyl-CoA. 2 Acetyl-CoA <=> CoA + Acetoacetyl-CoA (R00238, EC 2.3.1.16, 2.3.1.9). Catalysed by acetyl-CoA C-acetyltransferase: C7J89_03500, C7J89_12590; acetyl-CoA acyltransferase: C7J89_02675.
- Catechol <=> 2-Hydroxymuconate semialdehyde. Catechol + Oxygen <=> 2-Hydroxymuconate semialdehyde (R00816, EC 1.13.11.2). Catalysed by catechol 2,3-dioxygenase: C7J89_03680.
- 2-Hydroxymuconate <=> gamma-Oxalocrotonate (R03966, EC 5.3.2.6). Catalysed by 4-oxalocrotonate tautomerase: C7J89_09005.
- 4-Methylcatechol <=> 2-Hydroxy-5-methyl-cis,cis-muconic semialdehyde. 4-Methylcatechol + Oxygen <=> 2-Hydroxy-5-methyl-cis,cis-muconic semialdehyde (R05295, EC 1.13.11.2). Catalysed by catechol 2,3-dioxygenase: C7J89_03680.
- 2-Hydroxy-5-methyl-cis,cis-muconate <=> 2-Oxo-5-methyl-cis-muconate (R05389, EC 5.3.2.6). Catalysed by 4-oxalocrotonate tautomerase: C7J89_09005.
- Oxaloacetate + Acetyl-CoA <=> Citrate. Citrate + CoA <=> Acetyl-CoA + H2O + Oxaloacetate (R00351, EC 2.3.3.1, 2.3.3.5). Catalysed by citrate synthase: C7J89_07450.
- Isocitrate <=> Oxalosuccinate. Isocitrate + NADP+ <=> Oxalosuccinate + NADPH + H+ (R01899, EC 1.1.1.42). Catalysed by isocitrate dehydrogenase: C7J89_07455.
- Oxalosuccinate <=> 2-Oxoglutarate. Oxalosuccinate <=> 2-Oxoglutarate + CO2 (R00268, EC 1.1.1.42). Catalysed by isocitrate dehydrogenase: C7J89_07455.
- 2-Oxoglutarate <=> L-Glutamate. L-Glutamate + NADP+ + H2O <=> 2-Oxoglutarate + Ammonia + NADPH + H+ (R00248, EC 1.4.1.13). Catalysed by glutamate synthase (NADPH) large chain: C7J89_00320; glutamate synthase (NADPH) small chain: C7J89_00315.
- 5-Aminopentanoate <=> 5-Oxopentanoate. 5-Aminopentanoate + 2-Oxoglutarate <=> 5-Oxopentanoate + L-Glutamate (R02274, EC 2.6.1.48). Catalysed by 4-aminobutyrate aminotransferase / (S)-3-amino-2-methylpropionate transaminase / 5-aminovalerate transaminase: C7J89_02970.
- 5-Oxopentanoate <=> Glutarate. 5-Oxopentanoate + NAD+ + H2O <=> Glutarate + NADH + H+ (R02401, EC 1.2.1.20). Catalysed by succinate-semialdehyde dehydrogenase / glutarate-semialdehyde dehydrogenase: C7J89_02825, C7J89_02975.
- Glutaryl-CoA <=> Crotonoyl-CoA. Glutaryl-CoA + Electron-transferring flavoprotein <=> Crotonoyl-CoA + Reduced electron-transferring flavoprotein + CO2 (R02488, EC 1.3.8.6). Catalysed by glutaryl-CoA dehydrogenase: C7J89_02685.
- Glycine <=> L-Serine. 5,10-Methylenetetrahydrofolate + Glycine + H2O <=> Tetrahydrofolate + L-Serine (R00945, EC 2.1.2.1). Catalysed by glycine hydroxymethyltransferase: C7J89_05410.
- Hydroxypyruvate <=> D-Glycerate. D-Glycerate + NAD+ <=> Hydroxypyruvate + NADH + H+ (R01388, EC 1.1.1.26). Catalysed by glyoxylate reductase: C7J89_11300.
- D-Glycerate <=> 2-Phospho-D-glycerate. D-Glycerate + ATP <=> 2-Phospho-D-glycerate + ADP (R08572, EC 2.7.1.165). Catalysed by glycerate 2-kinase: C7J89_04015, C7J89_11790.
- 2-Phospho-D-glycerate <=> Phosphoenolpyruvate. 2-Phospho-D-glycerate <=> Phosphoenolpyruvate + H2O (R00658, EC 4.2.1.11). Catalysed by enolase 1/2/3: C7J89_11585.
- 3-Oxoadipyl-CoA <=> Succinyl-CoA. Succinyl-CoA + Acetyl-CoA <=> CoA + 3-Oxoadipyl-CoA (R00829, EC 2.3.1.16). Catalysed by acetyl-CoA acyltransferase: C7J89_02675.
- Acetate <=> Acetyl-CoA. ATP + Acetate + CoA <=> AMP + Diphosphate + Acetyl-CoA (R00235, EC 6.2.1.1). Catalysed by acetyl-CoA synthetase: C7J89_00675, C7J89_07250.
- Formate + Tetrahydrofolate <=> 10-Formyltetrahydrofolate. Tetrahydrofolate + Formate + ATP <=> ADP + Orthophosphate + 10-Formyltetrahydrofolate (R00943, EC 6.3.4.3). Catalysed by formate--tetrahydrofolate ligase: C7J89_07255.
- 10-Formyltetrahydrofolate <=> 5,10-Methenyltetrahydrofolate. 5,10-Methenyltetrahydrofolate + H2O <=> 10-Formyltetrahydrofolate + H+ (R01655, EC 3.5.4.9). Catalysed by methylenetetrahydrofolate dehydrogenase (NADP+) / methenyltetrahydrofolate cyclohydrolase: C7J89_10405.
- 5,10-Methenyltetrahydrofolate <=> 5,10-Methylenetetrahydrofolate. 5,10-Methylenetetrahydrofolate + NADP+ <=> 5,10-Methenyltetrahydrofolate + NADPH (R01220, EC 1.5.1.5). Catalysed by methylenetetrahydrofolate dehydrogenase (NADP+) / methenyltetrahydrofolate cyclohydrolase: C7J89_10405.
- 5,10-Methylenetetrahydrofolate <=> 5-Methyltetrahydrofolate. 5-Methyltetrahydrofolate + NAD+ <=> 5,10-Methylenetetrahydrofolate + NADH + H+ (R07168, EC 1.5.1.54). Catalysed by methionine synthase / methylenetetrahydrofolate reductase (NADH): C7J89_01245.
- (2R)-3-Sulfolactate <=> 3-Sulfopyruvate. (2R)-3-Sulfolactate + NAD+ <=> 3-Sulfopyruvate + NADH + H+ (R07136, EC 1.1.1.37). Catalysed by malate dehydrogenase: mdh.
- L-Aspartate <=> 4-Phospho-L-aspartate. ATP + L-Aspartate <=> ADP + 4-Phospho-L-aspartate (R00480, EC 2.7.2.4). Catalysed by aspartate kinase: C7J89_08870, C7J89_09185.
- 4-Phospho-L-aspartate <=> L-Aspartate 4-semialdehyde. L-Aspartate 4-semialdehyde + Orthophosphate + NADP+ <=> 4-Phospho-L-aspartate + NADPH + H+ (R02291, EC 1.2.1.11). Catalysed by aspartate-semialdehyde dehydrogenase: C7J89_08865.
- D-Galacturonate <=> D-Tagaturonate (R01983, EC 5.3.1.12). Catalysed by glucuronate isomerase: C7J89_12825.
- 3-Oxopropanoate <=> Acetyl-CoA. 3-Oxopropanoate + CoA + NAD+ <=> Acetyl-CoA + CO2 + NADH + H+ (R00705, EC 1.2.1.18, 1.2.1.27). Catalysed by malonate-semialdehyde dehydrogenase (acetylating) / methylmalonate-semialdehyde dehydrogenase: mmsA (C7J89_01160).
- 3-Oxopropanoate <=> Acetyl-CoA. 3-Oxopropanoate + CoA + NADP+ <=> Acetyl-CoA + CO2 + NADPH + H+ (R00706, EC 1.2.1.18). Catalysed by malonate-semialdehyde dehydrogenase (acetylating) / methylmalonate-semialdehyde dehydrogenase: mmsA.
- Oxaloacetate <=> Phosphoenolpyruvate. ATP + Oxaloacetate <=> ADP + Phosphoenolpyruvate + CO2 (R00341, EC 4.1.1.49). Catalysed by phosphoenolpyruvate carboxykinase (ATP): pckA (C7J89_06995).
- Thiosulfate <=> Tetrathionate. 2 Thiosulfate + Decylubiquinone <=> Tetrathionate + Decylubiquinol (R07177, EC 1.8.5.2). Catalysed by thiosulfate dehydrogenase (quinone) large subunit: C7J89_02425.
